AGORA2 Enterococcus faecium ERV1: Fatty acid synthesis
Organism: Enterococcus faecium ERV1
102 reactions and 7 genes.

- 2-methylpropionyl-ACP,isobutyryl-ACP + proton + Malonyl-[acyl-carrier protein] => 4-methyl-3-oxo-pentanoyl-ACP + acyl carrier protein + Carbon dioxide in the cytosol. 2-methylpropionyl-ACPmalonyl-[acyl-carrier-protein] C-acyltransferase (decarboxylating) (EC 2.3.1.41), encoded by HMPREF1361_RS05585 and HMPREF1361_RS05565.
- 4-methyl-3-oxo-pentanoyl-ACP + proton + Nicotinamide adenine dinucleotide phosphate - reduced <=> 4-methyl-3-hydroxy-pentanoyl-ACP + Nicotinamide adenine dinucleotide phosphate in the cytosol. 4-methyl-3-oxo-pentanoyl-ACPNADP+ oxidoreductase (EC 1.1.1.100), encoded by HMPREF1361_RS02990 or HMPREF1361_RS05580.
- 3-methylbutanoyl-ACP,isovaleryl-ACP + proton + Malonyl-[acyl-carrier protein] => 5-methyl-3-oxo-hexanoyl-ACP + acyl carrier protein + Carbon dioxide in the cytosol. 3-methylbutanoyl-ACPmalonyl-[acyl-carrier-protein] C-acyltransferase (decarboxylating) (EC 2.3.1.41), encoded by HMPREF1361_RS05585 and HMPREF1361_RS05565.
- 5-methyl-3-oxo-hexanoyl-ACP + proton + Nicotinamide adenine dinucleotide phosphate - reduced <=> 5-methyl-3-hydroxy-hexanoyl-ACP + Nicotinamide adenine dinucleotide phosphate in the cytosol. 5-methyl-3-oxo-hexanoyl-ACPNADP+ oxidoreductase (EC 1.1.1.100), encoded by HMPREF1361_RS05580 or HMPREF1361_RS02990.
- 5-methyl-3-hydroxy-hexanoyl-ACP => 5-methyl-trans-hex-2-enoyl-ACP + Water in the cytosol. 5-methyl-3-hydroxy-hexanoyl-ACP hydro-lyase (EC 4.2.1.59), no gene assigned.
- 5-methyl-trans-hex-2-enoyl-ACP + proton + Nicotinamide adenine dinucleotide - reduced => 5-methyl-hexanoyl-ACP + Nicotinamide adenine dinucleotide in the cytosol. 5-methyl-trans-hex-2-enoyl-ACPNAD+ oxidoreductase (A-specific) (EC 1.3.1.9), encoded by HMPREF1361_RS03670.
- 5-methyl-hexanoyl-ACP + proton + Malonyl-[acyl-carrier protein] => 7-methyl-3-oxo-octanoyl-ACP + acyl carrier protein + Carbon dioxide in the cytosol. 5-methyl-hexanoyl-ACPmalonyl-[acyl-carrier-protein] C-acyltransferase (decarboxylating) (EC 2.3.1.41), encoded by HMPREF1361_RS05585 and HMPREF1361_RS05565.
- 7-methyl-3-oxo-octanoyl-ACP + proton + Nicotinamide adenine dinucleotide phosphate - reduced <=> 7-methyl-3-hydroxy-octanoyl-ACP + Nicotinamide adenine dinucleotide phosphate in the cytosol. 7-methyl-3-oxo-octanoyl-ACPNADP+ oxidoreductase (EC 1.1.1.100), encoded by HMPREF1361_RS02990 or HMPREF1361_RS05580.
- 7-methyl-3-hydroxy-octanoyl-ACP => 7-methyl-trans-oct-2-enoyl-ACP + Water in the cytosol. 7-methyl-3-hydroxy-octanoyl-ACP hydro-lyase (EC 4.2.1.59), no gene assigned.
- 7-methyl-trans-oct-2-enoyl-ACP + proton + Nicotinamide adenine dinucleotide - reduced => 7-methyl-octanoyl-ACP + Nicotinamide adenine dinucleotide in the cytosol. 7-methyl-trans-oct-2-enoyl-ACPNAD+ oxidoreductase (A-specific) (EC 1.3.1.9), encoded by HMPREF1361_RS03670.
- 7-methyl-octanoyl-ACP + proton + Malonyl-[acyl-carrier protein] => 9-methyl-3-oxo-decanoyl-ACP + acyl carrier protein + Carbon dioxide in the cytosol. 7-methyl-octanoyl-ACPmalonyl-[acyl-carrier-protein] C-acyltransferase (decarboxylating) (EC 2.3.1.41), encoded by HMPREF1361_RS05565 and HMPREF1361_RS05585.
- 9-methyl-3-oxo-decanoyl-ACP + proton + Nicotinamide adenine dinucleotide phosphate - reduced <=> 9-methyl-3-hydroxy-decanoyl-ACP + Nicotinamide adenine dinucleotide phosphate in the cytosol. 9-methyl-3-oxo-decanoyl-ACPNADP+ oxidoreductase (EC 1.1.1.100), encoded by HMPREF1361_RS05580 or HMPREF1361_RS02990.
- 9-methyl-3-hydroxy-decanoyl-ACP => 9-methyl-trans-dec-2-enoyl-ACP + Water in the cytosol. 9-methyl-3-hydroxy-decanoyl-ACP hydro-lyase (EC 4.2.1.59), no gene assigned.
- 9-methyl-trans-dec-2-enoyl-ACP + proton + Nicotinamide adenine dinucleotide - reduced => 9-methyl-decanoyl-ACP + Nicotinamide adenine dinucleotide in the cytosol. 9-methyl-trans-dec-2-enoyl-ACPNAD+ oxidoreductase (A-specific) (EC 1.3.1.9), encoded by HMPREF1361_RS03670.
- 9-methyl-decanoyl-ACP + proton + Malonyl-[acyl-carrier protein] => 11-methyl-3-oxo-dodecanoyl-ACP + acyl carrier protein + Carbon dioxide in the cytosol. 9-methyl-decanoyl-ACPmalonyl-[acyl-carrier-protein] C-acyltransferase (decarboxylating) (EC 2.3.1.41), encoded by HMPREF1361_RS05565 and HMPREF1361_RS05585.
- 11-methyl-3-oxo-dodecanoyl-ACP + proton + Nicotinamide adenine dinucleotide phosphate - reduced <=> 11-methyl-3-hydroxy-dodecanoyl-ACP + Nicotinamide adenine dinucleotide phosphate in the cytosol. 11-methyl-3-oxo-dodecanoyl-ACPNADP+ oxidoreductase (EC 1.1.1.100), encoded by HMPREF1361_RS05580 or HMPREF1361_RS02990.
- 11-methyl-3-hydroxy-dodecanoyl-ACP => 11-methyl-trans-dodec-2-enoyl-ACP + Water in the cytosol. 11-methyl-3-hydroxy-dodecanoyl-ACP hydro-lyase (EC 4.2.1.59), no gene assigned.
- 11-methyl-trans-dodec-2-enoyl-ACP + proton + Nicotinamide adenine dinucleotide - reduced => 11-methyl-dodecanoyl-ACP + Nicotinamide adenine dinucleotide in the cytosol. 11-methyl-trans-dodec-2-enoyl-ACPNAD+ oxidoreductase (A-specific) (EC 1.3.1.9), encoded by HMPREF1361_RS03670.
- 11-methyl-dodecanoyl-ACP + proton + Malonyl-[acyl-carrier protein] => 13-methyl-3-oxo-tetra-decanoyl-ACP + acyl carrier protein + Carbon dioxide in the cytosol. 11-methyl-dodecanoyl-ACPmalonyl-[acyl-carrier-protein] C-acyltransferase (decarboxylating) (EC 2.3.1.41), encoded by HMPREF1361_RS05585 and HMPREF1361_RS05565.
- 13-methyl-3-oxo-tetra-decanoyl-ACP + proton + Nicotinamide adenine dinucleotide phosphate - reduced <=> 13-methyl-3-hydroxy-tetra-decanoyl-ACP + Nicotinamide adenine dinucleotide phosphate in the cytosol. 13-methyl-3-oxo-tetra-decanoyl-ACPNADP+ oxidoreductase (EC 1.1.1.100), encoded by HMPREF1361_RS02990 or HMPREF1361_RS05580.
- 13-methyl-3-hydroxy-tetra-decanoyl-ACP => 13-methyl-trans-tetra-dec-2-enoyl-ACP + Water in the cytosol. 13-methyl-3-hydroxy-tetra-decanoyl-ACP hydro-lyase (EC 4.2.1.59), no gene assigned.
- 13-methyl-trans-tetra-dec-2-enoyl-ACP + proton + Nicotinamide adenine dinucleotide - reduced => 13-methyl-tetra-decanoyl-ACP + Nicotinamide adenine dinucleotide in the cytosol. 13-methyl-trans-tetra-dec-2-enoyl-ACPNAD+ oxidoreductase (A-specific) (EC 1.3.1.9), encoded by HMPREF1361_RS03670.
- 13-methyl-tetra-decanoyl-ACP + proton + Malonyl-[acyl-carrier protein] => 15-methyl-3-oxo-hexa-decanoyl-ACP + acyl carrier protein + Carbon dioxide in the cytosol. 13-methyl-tetra-decanoyl-ACPmalonyl-[acyl-carrier-protein] C-acyltransferase (decarboxylating) (EC 2.3.1.41), encoded by HMPREF1361_RS05565 and HMPREF1361_RS05585.
- 15-methyl-3-oxo-hexa-decanoyl-ACP + proton + Nicotinamide adenine dinucleotide phosphate - reduced <=> 15-methyl-3-hydroxy-hexa-decanoyl-ACP + Nicotinamide adenine dinucleotide phosphate in the cytosol. 15-methyl-3-oxo-hexa-decanoyl-ACPNADP+ oxidoreductase (EC 1.1.1.100), encoded by HMPREF1361_RS05580 or HMPREF1361_RS02990.
- 15-methyl-3-hydroxy-hexa-decanoyl-ACP => 15-methyl-trans-hexa-dec-2-enoyl-ACP + Water in the cytosol. 15-methyl-3-hydroxy-hexa-decanoyl-ACP hydro-lyase (EC 4.2.1.59), no gene assigned.
- 15-methyl-trans-hexa-dec-2-enoyl-ACP + proton + Nicotinamide adenine dinucleotide - reduced => 15-methyl-hexa-decanoyl-ACP + Nicotinamide adenine dinucleotide in the cytosol. 15-methyl-trans-hexa-dec-2-enoyl-ACPNAD+ oxidoreductase (A-specific) (EC 1.3.1.9), encoded by HMPREF1361_RS03670.
- 2-methylbutanoyl-ACP,2-methylbutyryl-ACP + proton + Malonyl-[acyl-carrier protein] => 4-methyl-3-oxo-hexanoyl-ACP + acyl carrier protein + Carbon dioxide in the cytosol. 4-methyl-3-oxo-hexanoyl-ACPmalonyl-[acyl-carrier-protein] C-acyltransferase (decarboxylating) (EC 2.3.1.41), encoded by HMPREF1361_RS05565 and HMPREF1361_RS05585.
- 4-methyl-3-oxo-hexanoyl-ACP + proton + Nicotinamide adenine dinucleotide phosphate - reduced <=> 4-methyl-3-hydroxy-hexanoyl-ACP + Nicotinamide adenine dinucleotide phosphate in the cytosol. 4-methyl-3-oxo-hexanoyl-ACPNADP+ oxidoreductase (EC 1.1.1.100), encoded by HMPREF1361_RS02990 or HMPREF1361_RS05580.
- 4-methyl-3-hydroxy-hexanoyl-ACP => 4-methyl-trans-hex-2-enoyl-ACP + Water in the cytosol. 4-methyl-3-hydroxy-hexanoyl-ACP hydro-lyase (EC 4.2.1.59), no gene assigned.
- 4-methyl-trans-hex-2-enoyl-ACP + proton + Nicotinamide adenine dinucleotide - reduced => 4-methyl-hexanoyl-ACP + Nicotinamide adenine dinucleotide in the cytosol. 4-methyl-trans-hex-2-enoyl-ACPNAD+ oxidoreductase (A-specific) (EC 1.3.1.9), encoded by HMPREF1361_RS03670.
- 4-methyl-hexanoyl-ACP + proton + Malonyl-[acyl-carrier protein] => 6-methyl-3-oxo-octanoyl-ACP + acyl carrier protein + Carbon dioxide in the cytosol. 4-methyl-hexanoyl-ACPmalonyl-[acyl-carrier-protein] C-acyltransferase (decarboxylating) (EC 2.3.1.41), encoded by HMPREF1361_RS05585 and HMPREF1361_RS05565.
- 6-methyl-3-oxo-octanoyl-ACP + proton + Nicotinamide adenine dinucleotide phosphate - reduced <=> 6-methyl-3-hydroxy-octanoyl-ACP + Nicotinamide adenine dinucleotide phosphate in the cytosol. 6-methyl-3-oxo-octanoyl-ACPNADP+ oxidoreductase (EC 1.1.1.100), encoded by HMPREF1361_RS02990 or HMPREF1361_RS05580.
- 6-methyl-3-hydroxy-octanoyl-ACP => 6-methyl-trans-oct-2-enoyl-ACP + Water in the cytosol. 6-methyl-3-hydroxy-octanoyl-ACP hydro-lyase (EC 4.2.1.59), no gene assigned.
- 6-methyl-trans-oct-2-enoyl-ACP + proton + Nicotinamide adenine dinucleotide - reduced => 6-methyl-octanoyl-ACP + Nicotinamide adenine dinucleotide in the cytosol. 6-methyl-trans-oct-2-enoyl-ACPNAD+ oxidoreductase (A-specific) (EC 1.3.1.9), encoded by HMPREF1361_RS03670.
- 6-methyl-octanoyl-ACP + proton + Malonyl-[acyl-carrier protein] => 8-methyl-3-oxo-decanoyl-ACP + acyl carrier protein + Carbon dioxide in the cytosol. 6-methyl-octanoyl-ACPmalonyl-[acyl-carrier-protein] C-acyltransferase (decarboxylating) (EC 2.3.1.41), encoded by HMPREF1361_RS05585 and HMPREF1361_RS05565.
- 8-methyl-3-oxo-decanoyl-ACP + proton + Nicotinamide adenine dinucleotide phosphate - reduced <=> 8-methyl-3-hydroxy-decanoyl-ACP + Nicotinamide adenine dinucleotide phosphate in the cytosol. 8-methyl-3-oxo-decanoyl-ACPNADP+ oxidoreductase (EC 1.1.1.100), encoded by HMPREF1361_RS02990 or HMPREF1361_RS05580.
- 8-methyl-3-hydroxy-decanoyl-ACP => 8-methyl-trans-dec-2-enoyl-ACP + Water in the cytosol. 8-methyl-3-hydroxy-decanoyl-ACP hydro-lyase (EC 4.2.1.59), no gene assigned.
- 8-methyl-trans-dec-2-enoyl-ACP + proton + Nicotinamide adenine dinucleotide - reduced => 8-methyl-decanoyl-ACP + Nicotinamide adenine dinucleotide in the cytosol. 8-methyl-trans-dec-2-enoyl-ACPNAD+ oxidoreductase (A-specific) (EC 1.3.1.9), encoded by HMPREF1361_RS03670.
- 8-methyl-decanoyl-ACP + proton + Malonyl-[acyl-carrier protein] => 10-methyl-3-oxo-dodecanoyl-ACP + acyl carrier protein + Carbon dioxide in the cytosol. 8-methyl-decanoyl-ACPmalonyl-[acyl-carrier-protein] C-acyltransferase (decarboxylating) (EC 2.3.1.41), encoded by HMPREF1361_RS05585 and HMPREF1361_RS05565.
- 10-methyl-3-oxo-dodecanoyl-ACP + proton + Nicotinamide adenine dinucleotide phosphate - reduced <=> 10-methyl-3-hydroxy-dodecanoyl-ACP + Nicotinamide adenine dinucleotide phosphate in the cytosol. 10-methyl-3-oxo-dodecanoyl-ACPNADP+ oxidoreductase (EC 1.1.1.100), encoded by HMPREF1361_RS05580 or HMPREF1361_RS02990.
- 10-methyl-3-hydroxy-dodecanoyl-ACP => 10-methyl-trans-dodec-2-enoyl-ACP + Water in the cytosol. 10-methyl-3-hydroxy-dodecanoyl-ACP hydro-lyase (EC 4.2.1.59), no gene assigned.
- 10-methyl-trans-dodec-2-enoyl-ACP + proton + Nicotinamide adenine dinucleotide - reduced => 10-methyl-dodecanoyl-ACP + Nicotinamide adenine dinucleotide in the cytosol. 10-methyl-trans-dodec-2-enoyl-ACPNAD+ oxidoreductase (A-specific) (EC 1.3.1.9), encoded by HMPREF1361_RS03670.
- 10-methyl-dodecanoyl-ACP + proton + Malonyl-[acyl-carrier protein] => 12-methyl-3-oxo-tetra-decanoyl-ACP + acyl carrier protein + Carbon dioxide in the cytosol. 10-methyl-dodecanoyl-ACPmalonyl-[acyl-carrier-protein] C-acyltransferase (decarboxylating) (EC 2.3.1.41), encoded by HMPREF1361_RS05565 and HMPREF1361_RS05585.
- 12-methyl-3-oxo-tetra-decanoyl-ACP + proton + Nicotinamide adenine dinucleotide phosphate - reduced <=> 12-methyl-3-hydroxy-tetra-decanoyl-ACP + Nicotinamide adenine dinucleotide phosphate in the cytosol. 12-methyl-3-oxo-tetra-decanoyl-ACPNADP+ oxidoreductase (EC 1.1.1.100), encoded by HMPREF1361_RS02990 or HMPREF1361_RS05580.
- 12-methyl-3-hydroxy-tetra-decanoyl-ACP => 12-methyl-trans-tetra-dec-2-enoyl-ACP + Water in the cytosol. 12-methyl-3-hydroxy-tetra-decanoyl-ACP hydro-lyase (EC 4.2.1.59), no gene assigned.
- 12-methyl-trans-tetra-dec-2-enoyl-ACP + proton + Nicotinamide adenine dinucleotide - reduced => 12-methyl-tetra-decanoyl-ACP + Nicotinamide adenine dinucleotide in the cytosol. 12-methyl-trans-tetra-dec-2-enoyl-ACPNAD+ oxidoreductase (A-specific) (EC 1.3.1.9), encoded by HMPREF1361_RS03670.
- 12-methyl-tetra-decanoyl-ACP + proton + Malonyl-[acyl-carrier protein] => 14-methyl-3-oxo-hexa-decanoyl-ACP + acyl carrier protein + Carbon dioxide in the cytosol. 12-methyl-tetra-decanoyl-ACPmalonyl-[acyl-carrier-protein] C-acyltransferase (decarboxylating) (EC 2.3.1.41), encoded by HMPREF1361_RS05565 and HMPREF1361_RS05585.
- 14-methyl-3-oxo-hexa-decanoyl-ACP + proton + Nicotinamide adenine dinucleotide phosphate - reduced <=> 14-methyl-3-hydroxy-hexa-decanoyl-ACP + Nicotinamide adenine dinucleotide phosphate in the cytosol. 14-methyl-3-oxo-hexa-decanoyl-ACPNADP+ oxidoreductase (EC 1.1.1.100), encoded by HMPREF1361_RS02990 or HMPREF1361_RS05580.
- 14-methyl-3-hydroxy-hexa-decanoyl-ACP => 14-methyl-trans-hexa-dec-2-enoyl-ACP + Water in the cytosol. 14-methyl-3-hydroxy-hexa-decanoyl-ACP hydro-lyase (EC 4.2.1.59), no gene assigned.
- 14-methyl-trans-hexa-dec-2-enoyl-ACP + proton + Nicotinamide adenine dinucleotide - reduced => 14-methyl-hexa-decanoyl-ACP + Nicotinamide adenine dinucleotide in the cytosol. 14-methyl-trans-hexa-dec-2-enoyl-ACPNAD+ oxidoreductase (A-specific) (EC 1.3.1.9), encoded by HMPREF1361_RS03670.
- proton + Nicotinamide adenine dinucleotide - reduced + trans-Dec-2-enoyl-[acyl-carrier protein] => Decanoyl-ACP (n-C10:0ACP) + Nicotinamide adenine dinucleotide in the cytosol. enoyl-[acyl-carrier-protein] reductase (NADH) (n-C10:0) (EC 1.3.1.9), encoded by HMPREF1361_RS03670.
- Decanoyl-ACP (n-C10:0ACP) + proton + Malonyl-[acyl-carrier protein] => 3-Oxododecanoyl-[acyl-carrier protein] + acyl carrier protein + Carbon dioxide in the cytosol. 3-oxoacyl-[acyl-carrier-protein] synthase (n-C12:0) (EC 2.3.1.41), encoded by HMPREF1361_RS05565 and HMPREF1361_RS05585.
- 3-Oxododecanoyl-[acyl-carrier protein] + proton + Nicotinamide adenine dinucleotide phosphate - reduced <=> (R)-3-Hydroxydodecanoyl-[acyl-carrier protein] + Nicotinamide adenine dinucleotide phosphate in the cytosol. 3-oxoacyl-[acyl-carrier-protein] reductase (n-C12:0) (EC 1.1.1.100), encoded by HMPREF1361_RS05580 or HMPREF1361_RS02990.
- 10-methyl-trans-undec-2-enoyl-ACP + proton + Nicotinamide adenine dinucleotide - reduced => 10-methyl-undecanoyl-ACP + Nicotinamide adenine dinucleotide in the cytosol. 10-methyl-trans-undec-2-enoyl-ACPNAD+ oxidoreductase (A-specific) (EC 1.3.1.9), encoded by HMPREF1361_RS03670.
- 10-methyl-undecanoyl-ACP + proton + Malonyl-[acyl-carrier protein] => 12-methyl-3-oxo-tridecanoyl-ACP + acyl carrier protein + Carbon dioxide in the cytosol. 10-methyl-undecanoyl-ACPmalonyl-[acyl-carrier-protein] C-acyltransferase (decarboxylating) (EC 2.3.1.41), encoded by HMPREF1361_RS05565 and HMPREF1361_RS05585.
- 12-methyl-3-oxo-tridecanoyl-ACP + proton + Nicotinamide adenine dinucleotide phosphate - reduced <=> 12-methyl-3-hydroxy-tridecanoyl-ACP + Nicotinamide adenine dinucleotide phosphate in the cytosol. 12-methyl-3-oxo-tridecanoyl-ACPNADP+ oxidoreductase (EC 1.1.1.100), encoded by HMPREF1361_RS02990 or HMPREF1361_RS05580.
- proton + Nicotinamide adenine dinucleotide - reduced + trans-Dodec-2-enoyl-[acyl-carrier protein] => Dodecanoyl-ACP (n-C12:0ACP) + Nicotinamide adenine dinucleotide in the cytosol. enoyl-[acyl-carrier-protein] reductase (NADH) (n-C12:0) (EC 1.3.1.9), encoded by HMPREF1361_RS03670.
- Dodecanoyl-ACP (n-C12:0ACP) + proton + Malonyl-[acyl-carrier protein] => 3-Oxotetradecanoyl-[acyl-carrier protein] + acyl carrier protein + Carbon dioxide in the cytosol. 3-oxoacyl-[acyl-carrier-protein] synthase (n-C14:0) (EC 2.3.1.41), encoded by HMPREF1361_RS05585 and HMPREF1361_RS05565.
- 3-Oxotetradecanoyl-[acyl-carrier protein] + proton + Nicotinamide adenine dinucleotide phosphate - reduced <=> (R)-3-Hydroxytetradecanoyl-[acyl-carrier protein] + Nicotinamide adenine dinucleotide phosphate in the cytosol. 3-oxoacyl-[acyl-carrier-protein] reductase (n-C14:0) (EC 1.1.1.100), encoded by HMPREF1361_RS05580 or HMPREF1361_RS02990.
- 12-methyl-trans-tridec-2-enoyl-ACP + proton + Nicotinamide adenine dinucleotide - reduced => 12-methyl-tridecanoyl-ACP + Nicotinamide adenine dinucleotide in the cytosol. 12-methyl-trans-tridec-2-enoyl-ACPNAD+ oxidoreductase (A-specific) (EC 1.3.1.9), encoded by HMPREF1361_RS03670.
- 12-methyl-tridecanoyl-ACP + proton + Malonyl-[acyl-carrier protein] => 14-methyl-3-oxo-pentadecanoyl-ACP + acyl carrier protein + Carbon dioxide in the cytosol. 12-methyl-tridecanoyl-ACPmalonyl-[acyl-carrier-protein] C-acyltransferase (decarboxylating) (EC 2.3.1.41), encoded by HMPREF1361_RS05585 and HMPREF1361_RS05565.
- 14-methyl-3-oxo-pentadecanoyl-ACP + proton + Nicotinamide adenine dinucleotide phosphate - reduced <=> 14-methyl-3-hydroxy-pentadecanoyl-ACP + Nicotinamide adenine dinucleotide phosphate in the cytosol. 14-methyl-3-oxo-pentadecanoyl-ACPNADP+ oxidoreductase (EC 1.1.1.100), encoded by HMPREF1361_RS02990 or HMPREF1361_RS05580.
- proton + Nicotinamide adenine dinucleotide - reduced + trans-Tetradec-2-enoyl-[acyl-carrier protein] => Myristoyl-ACP (n-C14:0ACP) + Nicotinamide adenine dinucleotide in the cytosol. enoyl-[acyl-carrier-protein] reductase (NADH) (n-C14:0) (EC 1.3.1.9), encoded by HMPREF1361_RS03670.
- proton + Malonyl-[acyl-carrier protein] + Myristoyl-ACP (n-C14:0ACP) => 3-Oxohexadecanoyl-[acyl-carrier protein] + acyl carrier protein + Carbon dioxide in the cytosol. 3-oxoacyl-[acyl-carrier-protein] synthase (n-C16:0) (EC 2.3.1.41), encoded by HMPREF1361_RS05585 and HMPREF1361_RS05565.
- 3-Oxohexadecanoyl-[acyl-carrier protein] + proton + Nicotinamide adenine dinucleotide phosphate - reduced <=> R-3-hydroxypalmitoyl-[acyl-carrier protein] + Nicotinamide adenine dinucleotide phosphate in the cytosol. 3-oxoacyl-[acyl-carrier-protein] reductase (n-C16:0) (EC 1.1.1.100), encoded by HMPREF1361_RS02990 or HMPREF1361_RS05580.
- 14-methyl-trans-pentadec-2-enoyl-ACP + proton + Nicotinamide adenine dinucleotide - reduced => 14-methyl-pentadecanoyl-ACP + Nicotinamide adenine dinucleotide in the cytosol. 14-methyl-trans-pentadec-2-enoyl-ACPNAD+ oxidoreductase (A-specific) (EC 1.3.1.9), encoded by HMPREF1361_RS03670.
- proton + Nicotinamide adenine dinucleotide - reduced + trans-Hexadec-2-enoyl-[acyl-carrier protein] => Nicotinamide adenine dinucleotide + Palmitoyl-ACP (n-C16:0ACP) in the cytosol. enoyl-[acyl-carrier-protein] reductase (NADH) (n-C16:0) (EC 1.3.1.9), encoded by HMPREF1361_RS03670.
- proton + Malonyl-[acyl-carrier protein] + Palmitoyl-ACP (n-C16:0ACP) => 3-Oxooctadecanoyl-[acyl-carrier protein] + acyl carrier protein + Carbon dioxide in the cytosol. 3-oxoacyl-[acyl-carrier-protein] synthase (n-C18:0) (EC 2.3.1.41), encoded by HMPREF1361_RS05565 and HMPREF1361_RS05585.
- 3-Oxooctadecanoyl-[acyl-carrier protein] + proton + Nicotinamide adenine dinucleotide phosphate - reduced <=> (R)-3-Hydroxyoctadecanoyl-[acyl-carrier protein] + Nicotinamide adenine dinucleotide phosphate in the cytosol. 3-oxoacyl-[acyl-carrier-protein] reductase (n-C18:0) (EC 1.1.1.100), encoded by HMPREF1361_RS02990 or HMPREF1361_RS05580.
- proton + Nicotinamide adenine dinucleotide - reduced + trans-octadec-2-enoyl-[acyl-carrier protein] => Nicotinamide adenine dinucleotide + Octadecanoyl-ACP (n-C18:0ACP) in the cytosol. enoyl-[acyl-carrier-protein] reductase (NADH) (n-C18:0) (EC 1.3.1.9), encoded by HMPREF1361_RS03670.
- But-2-enoyl-[acyl-carrier protein] + proton + Nicotinamide adenine dinucleotide - reduced => Butyryl-ACP (n-C4:0ACP) + Nicotinamide adenine dinucleotide in the cytosol. enoyl-[acyl-carrier-protein] reductase (NADH) (n-C4:0) (EC 1.3.1.9), encoded by HMPREF1361_RS03670.
- Butyryl-ACP (n-C4:0ACP) + proton + Malonyl-[acyl-carrier protein] => 3-Oxohexanoyl-[acyl-carrier protein] + acyl carrier protein + Carbon dioxide in the cytosol. 3-oxoacyl-[acyl-carrier-protein] synthase (n-C6:0) (EC 2.3.1.41), encoded by HMPREF1361_RS05565 and HMPREF1361_RS05585.
- 3-Oxohexanoyl-[acyl-carrier protein] + proton + Nicotinamide adenine dinucleotide phosphate - reduced <=> (R)-3-Hydroxyhexanoyl-[acyl-carrier protein] + Nicotinamide adenine dinucleotide phosphate in the cytosol. 3-oxoacyl-[acyl-carrier-protein] reductase (n-C6:0) (EC 1.1.1.100), encoded by HMPREF1361_RS02990 or HMPREF1361_RS05580.
- 4-methyl-trans-pent-2-enoyl-ACP + proton + Nicotinamide adenine dinucleotide - reduced => 4-methyl-pentanoyl-ACP + Nicotinamide adenine dinucleotide in the cytosol. 4-methyl-trans-pent-2-enoyl-ACPNAD+ oxidoreductase (A-specific) (EC 1.3.1.9), encoded by HMPREF1361_RS03670.
- 4-methyl-pentanoyl-ACP + proton + Malonyl-[acyl-carrier protein] => 6-methyl-3-oxo-heptanoyl-ACP + acyl carrier protein + Carbon dioxide in the cytosol. 4-methyl-pentanoyl-ACPmalonyl-[acyl-carrier-protein] C-acyltransferase (decarboxylating) (EC 2.3.1.41), encoded by HMPREF1361_RS05585 and HMPREF1361_RS05565.
- 6-methyl-3-oxo-heptanoyl-ACP + proton + Nicotinamide adenine dinucleotide phosphate - reduced <=> 6-methyl-3-hydroxy-heptanoyl-ACP + Nicotinamide adenine dinucleotide phosphate in the cytosol. 6-methyl-3-oxo-heptanoyl-ACPNADP+ oxidoreductase (EC 1.1.1.100), encoded by HMPREF1361_RS02990 or HMPREF1361_RS05580.
- proton + Nicotinamide adenine dinucleotide - reduced + trans-Hex-2-enoyl-[acyl-carrier protein] => Hexanoyl-ACP (n-C6:0ACP) + Nicotinamide adenine dinucleotide in the cytosol. enoyl-[acyl-carrier-protein] reductase (NADH) (n-C6:0) (EC 1.3.1.9), encoded by HMPREF1361_RS03670.
- proton + Hexanoyl-ACP (n-C6:0ACP) + Malonyl-[acyl-carrier protein] => 3-Oxooctanoyl-[acyl-carrier protein] + acyl carrier protein + Carbon dioxide in the cytosol. 3-oxoacyl-[acyl-carrier-protein] synthase (n-C8:0) (EC 2.3.1.41), encoded by HMPREF1361_RS05565 and HMPREF1361_RS05585.
- 3-Oxooctanoyl-[acyl-carrier protein] + proton + Nicotinamide adenine dinucleotide phosphate - reduced <=> (R)-3-Hydroxyoctanoyl-[acyl-carrier protein] + Nicotinamide adenine dinucleotide phosphate in the cytosol. 3-oxoacyl-[acyl-carrier-protein] reductase (n-C8:0) (EC 1.1.1.100), encoded by HMPREF1361_RS02990 or HMPREF1361_RS05580.
- 6-methyl-trans-hept-2-enoyl-ACP + proton + Nicotinamide adenine dinucleotide - reduced => 6-methyl-heptanoyl-ACP + Nicotinamide adenine dinucleotide in the cytosol. 6-methyl-trans-hept-2-enoyl-ACPNAD+ oxidoreductase (A-specific) (EC 1.3.1.9), encoded by HMPREF1361_RS03670.
- 6-methyl-heptanoyl-ACP + proton + Malonyl-[acyl-carrier protein] => 8-methyl-3-oxo-nonanoyl-ACP + acyl carrier protein + Carbon dioxide in the cytosol. 6-methyl-heptanoyl-ACPmalonyl-[acyl-carrier-protein] C-acyltransferase (decarboxylating) (EC 2.3.1.41), encoded by HMPREF1361_RS05585 and HMPREF1361_RS05565.
- 8-methyl-3-oxo-nonanoyl-ACP + proton + Nicotinamide adenine dinucleotide phosphate - reduced <=> 8-methyl-3-hydroxy-nonanoyl-ACP + Nicotinamide adenine dinucleotide phosphate in the cytosol. 8-methyl-3-oxo-nonanoyl-ACPNADP+ oxidoreductase (EC 1.1.1.100), encoded by HMPREF1361_RS02990 or HMPREF1361_RS05580.
- proton + Nicotinamide adenine dinucleotide - reduced + trans-Oct-2-enoyl-[acyl-carrier protein] => Nicotinamide adenine dinucleotide + Octanoyl-ACP (n-C8:0ACP) in the cytosol. enoyl-[acyl-carrier-protein] reductase (NADH) (n-C8:0) (EC 1.3.1.9), encoded by HMPREF1361_RS03670.
- proton + Malonyl-[acyl-carrier protein] + Octanoyl-ACP (n-C8:0ACP) => 3-Oxodecanoyl-[acyl-carrier protein] + acyl carrier protein + Carbon dioxide in the cytosol. 3-oxoacyl-[acyl-carrier-protein] synthase (n-C10:0) (EC 2.3.1.41), encoded by HMPREF1361_RS05585 and HMPREF1361_RS05565.
- 3-Oxodecanoyl-[acyl-carrier protein] + proton + Nicotinamide adenine dinucleotide phosphate - reduced <=> (R)-3-Hydroxydecanoyl-[acyl-carrier protein] + Nicotinamide adenine dinucleotide phosphate in the cytosol. 3-oxoacyl-[acyl-carrier-protein] reductase (n-C10:0) (EC 1.1.1.100), encoded by HMPREF1361_RS02990 or HMPREF1361_RS05580.
- 8-methyl-trans-non-2-enoyl-ACP + proton + Nicotinamide adenine dinucleotide - reduced => 8-methyl-nonanoyl-ACP + Nicotinamide adenine dinucleotide in the cytosol. 8-methyl-trans-non-2-enoyl-ACPNAD+ oxidoreductase (A-specific) (EC 1.3.1.9), encoded by HMPREF1361_RS03670.
- 8-methyl-nonanoyl-ACP + proton + Malonyl-[acyl-carrier protein] => 10-methyl-3-oxo-undecanoyl-ACP + acyl carrier protein + Carbon dioxide in the cytosol. 8-methyl-nonanoyl-ACPmalonyl-[acyl-carrier-protein] C-acyltransferase (decarboxylating) (EC 2.3.1.41), encoded by HMPREF1361_RS05565 and HMPREF1361_RS05585.
- 10-methyl-3-oxo-undecanoyl-ACP + proton + Nicotinamide adenine dinucleotide phosphate - reduced <=> 10-methyl-3-hydroxy-undecanoyl-ACP + Nicotinamide adenine dinucleotide phosphate in the cytosol. 10-methyl-3-oxo-undecanoyl-ACPNADP+ oxidoreductase (EC 1.1.1.100), encoded by HMPREF1361_RS05580 or HMPREF1361_RS02990.
- ATP + Coenzyme A + tetradecanoate (n-C14:0) => AMP + Diphosphate + Tetradecanoyl-CoA (n-C14:0CoA) in the cytosol. Fatty-Acid- Coenzyme A Ligase (Tetradecanoate) (EC 6.2.1.3), encoded by HMPREF1361_RS00170.
- ATP + Coenzyme A + Hexadecanoate (n-C16:0) => AMP + Palmitoyl-CoA (n-C16:0CoA) + Diphosphate in the cytosol. C160 Fatty Acid Activation (EC 6.2.1.3), encoded by HMPREF1361_RS00170.
- ATP + Coenzyme A + Hexadecenoate (n-C16:1) <=> AMP + Hexadecenoyl-CoA (n-C16:1CoA) + Diphosphate in the cytosol. Fatty-Acid- Coenzyme A Ligase (Hexadecenoate), encoded by HMPREF1361_RS00170.
- ATP + Coenzyme A + octadecanoate (n-C18:0) => AMP + Diphosphate + Stearoyl-CoA (n-C18:0CoA) in the cytosol. C180 Fatty Acid Activation (EC 6.2.1.3), encoded by HMPREF1361_RS00170.
- ATP + Coenzyme A + octadecenoate (n-C18:1) => AMP + Octadecenoyl-CoA (n-C18:1CoA) + Diphosphate in the cytosol. C181 Fatty Acid Activation (EC 6.2.1.3), encoded by HMPREF1361_RS00170.
- ATP + Coenzyme A + Fatty acid (Anteiso-C15:0) <=> fa4coa,Anteiso-C15:0 CoA Anteisopentadecanoyl-CoA + AMP + Diphosphate in the cytosol. fatty-acid--CoA ligase (ANTEISO15) (EC 6.2.1.3), encoded by HMPREF1361_RS00170.
- ATP + Coenzyme A + Fatty acid (Anteiso-C17:0) <=> fa12coa,Anteiso-C17:0 CoA Anteisoheptadecanoyl-CoA + AMP + Diphosphate in the cytosol. fatty-acid--CoA ligase (ANTEISO17) (EC 6.2.1.3), encoded by HMPREF1361_RS00170.
- ATP + Coenzyme A + Fatty acid (Iso-C14:0) <=> AMP + fa1coa,Iso-C14:0 CoA Isotetradecanoyl-CoA + Diphosphate in the cytosol. fatty-acid--CoA ligase (ISO14) (EC 6.2.1.3), encoded by HMPREF1361_RS00170.
- ATP + Coenzyme A + Fatty acid (Iso-C15:0) <=> AMP + fa3coa,Iso-C15:0 CoA Isopentadecanoyl-CoA + Diphosphate in the cytosol. fatty-acid--CoA ligase (ISO15) (EC 6.2.1.3), encoded by HMPREF1361_RS00170.
- ATP + Coenzyme A + Fatty acid (iso-C16:0) <=> AMP + fa6coa,Iso-C16:0 CoA Isohexadecanoyl-CoA + Diphosphate in the cytosol. fatty-acid--CoA ligase (ISO16) (EC 6.2.1.3), encoded by HMPREF1361_RS00170.
- ATP + Coenzyme A + Fatty acid (Iso-C17:0) <=> AMP + fa11coa, Iso-C17:0 CoA Isoheptadecanoyl-CoA + Diphosphate in the cytosol. fatty-acid--CoA ligase (ISO17) (EC 6.2.1.3), encoded by HMPREF1361_RS00170.
- Acetyl-ACP + proton + Malonyl-[acyl-carrier protein] => acyl carrier protein + Acetoacetyl-ACP + Carbon dioxide in the cytosol. beta-ketoacyl-ACP synthase (EC 2.3.1.41), encoded by HMPREF1361_RS05585 and HMPREF1361_RS05565.
- Acetoacetyl-ACP + proton + Nicotinamide adenine dinucleotide phosphate - reduced <=> (3R)-3-Hydroxyacyl-[acyl-carrier protein] + Nicotinamide adenine dinucleotide phosphate in the cytosol. 3-oxoacyl-[acyl-carrier-protein] reductase (n-C4:0) (EC 1.1.1.100), encoded by HMPREF1361_RS05580 or HMPREF1361_RS02990.
- arachidyl coenzyme A + Water <=> arachidate + Coenzyme A + proton in the cytosol. Palmitoyl Coenzyme A Hydrolase, encoded by WP_002289317.1.

Genes: HMPREF1361_RS02990, HMPREF1361_RS05580, HMPREF1361_RS05585, HMPREF1361_RS05565, HMPREF1361_RS03670, HMPREF1361_RS00170, WP_002289317.1